Tryptophan metabolism in Spiroplasma sabaudiense Ar-1343
Subsystem of KBase model GCF_000565215.1, a genome-scale metabolic model of Spiroplasma sabaudiense Ar-1343. It holds 3 reactions.
The model file names no subsystems; reactions are grouped by the subsystem or pathway that their identifiers have in BiGG, VMH, KEGG or MetaCyc, so a group may be only a fragment of its pathway.

- L-Alanine + H+ + Anthranilate → H2O + L-Kynurenine in the cytosol. L-Kynurenine hydrolase (EC 3.7.1.3), no gene assigned.
- Formate + H+ + L-Kynurenine → H2O + N-Formylkynurenine in the cytosol. N-Formyl-L-kynurenine amidohydrolase (EC 3.5.1.9), no gene assigned.
- N-Formylkynurenine → O2 + L-Tryptophan in the cytosol. L-tryptophan:oxygen 2,3-oxidoreductase (decyclizing) (EC 1.13.11.11, 1.13.11.52), no gene assigned.